Mada106 (Talon-Jost/SynCom): phosphatidylinositol biosynthesis I (bacteria)
Organism: an organism or community that the file does not name
4 reactions and 1 gene.

reaction | equation | compartment | EC | gene rule | PMID
1D-myo-inositol-3-phosphate lyase (isomerizing) | D-glucose-6-phosphate <-> Inositol 3-phosphate | cytosol | 5.5.1.4 | gnl_DSMZ_unitig_0_quiver_consensus_3224815_3225918 | -
1D-myo-inositol-3-phosphate lyase (isomerizing) | 6-O-phosphonato-alpha-D-glucopyranose <-> Inositol 3-phosphate | cytosol | 5.5.1.4 | gnl_DSMZ_unitig_0_quiver_consensus_3224815_3225918 | -
1D-myo-inositol-3-phosphate lyase (isomerizing) | beta-D-Glucose 6-phosphate <-> Inositol 3-phosphate | cytosol | 5.5.1.4 | gnl_DSMZ_unitig_0_quiver_consensus_3224815_3225918 | -
myo-Inositol Synthesis | H2O + D-glucose-6-phosphate -> Phosphate + L-Inositol | cytosol | 5.5.1.4 | gnl_DSMZ_unitig_0_quiver_consensus_3224815_3225918 | -